One subsystem of AGORA2 Staphylococcus aureus M0077, a genome-scale metabolic model of Staphylococcus aureus M0077, version 2.01: 12 reactions and 9 genes.

reaction | equation | compartment | EC | gene rule | PMID
4-amino-5-hydroxymethyl-2-methylpyrimidine synthetase | 5-amino-1-(5-phospho-D-ribosyl)imidazole + H2O => 4-Amino-5-hydroxymethyl-2-methylpyrimidine + glycolaldehyde + 0.5 O2 + phosphate | cytosol | - | - | -
hydroxymethylpyrimidine kinase (ATP) | 4-Amino-5-hydroxymethyl-2-methylpyrimidine + ATP => 4-Amino-2-methyl-5-phosphomethylpyrimidine + ADP + H+ | cytosol | 2.7.1.49 | UG1_RS17370 | -
phosphomethylpyrimidine kinase | 4-Amino-2-methyl-5-phosphomethylpyrimidine + ATP => 2-Methyl-4-amino-5-hydroxymethylpyrimidine diphosphate + ADP | cytosol | 2.7.4.7 | 1158509.3.2646_18.peg | -
thiamine-phosphate diphosphorylase | 2-Methyl-4-amino-5-hydroxymethylpyrimidine diphosphate + 4-Methyl-5-(2-phosphoethyl)-thiazole + H+ => Diphosphate + Thiamin monophosphate | cytosol | 2.5.1.3 | UG1_RS17360 | -
Thiamin Phosphatase | H2O + Thiamin monophosphate => phosphate + Thiamin | cytosol | 3.1.3.1, 3.1.3.100, 3.1.3.2 | - | -
Thiamin Pyrophosphokinase (Ec 2.7.6.2) | ATP + Thiamin => AMP + H+ + Thiamine diphosphate | cytosol | 2.7.6.2 | UG1_RS12585 | -
thiaminase | H2O + Thiamin => 4-Amino-5-hydroxymethyl-2-methylpyrimidine + 4-Methyl-5-(2-hydroxyethyl)-thiazole + H+ | cytosol | 3.5.99.2 | UG1_RS17375 | -
hydroxyethylthiazole kinase | 4-Methyl-5-(2-hydroxyethyl)-thiazole + ATP => 4-Methyl-5-(2-phosphoethyl)-thiazole + ADP + H+ | cytosol | 2.7.1.50 | UG1_RS17365 | -
Thiamine-phosphate diphosphorylase | 2-Methyl-4-amino-5-hydroxymethylpyrimidine diphosphate + 4-Methyl-5-[2-(phosphonooxy)ethyl]-1,3-thiazole-2-carboxylate + 2 H+ <=> CO2 + Diphosphate + Thiamin monophosphate | cytosol | - | 1158509.3.2644_5.peg | -
4-amino-2-methyl-5-phosphomethylpyrimidine synthetase | 5-amino-1-(5-phospho-D-ribosyl)imidazole + H2O + NAD+ => 4-Amino-2-methyl-5-phosphomethylpyrimidine + 2 Formate + 3 H+ + NADH | cytosol | - | - | -
tRNA uracil 4-sulfurtransferase | Adenylyl-[ThiS protein] + S-sulfanylcysteine-[IscS protein] + NADPH <=> AMP + HS-[IscS protein] + NADP+ + Thiocarboxy-[ThiS protein] | cytosol | - | 1158509.3.2247_21.peg | -
thiazole phosphate synthesis | ATP + L-cysteine + 1-deoxy-D-xylulose 5-phosphate + L-tyrosine => 4-Hydroxy-benzyl alcohol + 4-Methyl-5-(2-phosphoethyl)-thiazole + L-alanine + AMP + CO2 + H2O + H+ + Diphosphate | cytosol | - | unknown gene and UG1_RS14825 and unknown genes | -

Subsystem: Thiamine metabolism